Histidine metabolism - Bifidobacterium animalis subsp. lactis Bi-07
KEGG pathway bls00340
Organism: Bifidobacterium animalis subsp. lactis Bi-07 (Prokaryotes > Bacteria > Actinomycetota > Bifidobacterium)
The steps and any description are KEGG's general ones. This genome's genes are matched to them by orthology.
Class: Metabolism > Amino acid metabolism

[Histidine biosynthesis, PRPP => histidine (module M00026, partly present)]
(1) 5-Phospho-alpha-D-ribose 1-diphosphate <=> 1-(5-Phospho-D-ribosyl)-ATP. 1-(5-Phospho-D-ribosyl)-ATP + Diphosphate <=> ATP + 5-Phospho-alpha-D-ribose 1-diphosphate (R01071, EC 2.4.2.17). Catalysed by ATP phosphoribosyltransferase: W91_0817.
(2) 1-(5-Phospho-D-ribosyl)-ATP => Phosphoribosyl-AMP. 1-(5-Phospho-D-ribosyl)-ATP + H2O <=> Phosphoribosyl-AMP + Diphosphate (R04035, EC 3.6.1.31). Catalysed by phosphoribosyl-ATP pyrophosphohydrolase: W91_0816.
(3) Phosphoribosyl-AMP => 5-(5-Phospho-D-ribosylaminoformimino)-1-(5-phosphoribosyl)-imidazole-4-carboxamide. Phosphoribosyl-AMP + H2O <=> 5-(5-Phospho-D-ribosylaminoformimino)-1-(5-phosphoribosyl)-imidazole-4-carboxamide (R04037, EC 3.5.4.19). Catalysed by phosphoribosyl-AMP cyclohydrolase: W91_0807.
(4) 5-(5-Phospho-D-ribosylaminoformimino)-1-(5-phosphoribosyl)-imidazole-4-carboxamide <=> N-(5'-Phospho-D-1'-ribulosylformimino)-5-amino-1-(5''-phospho-D-ribosyl)-4-imidazolecarboxamide (R04640, EC 5.3.1.16). Catalysed by phosphoribosyl isomerase A: W91_1251.
(5) N-(5'-Phospho-D-1'-ribulosylformimino)-5-amino-1-(5''-phospho-D-ribosyl)-4-imidazolecarboxamide => D-erythro-1-(Imidazol-4-yl)glycerol 3-phosphate. N-(5'-Phospho-D-1'-ribulosylformimino)-5-amino-1-(5''-phospho-D-ribosyl)-4-imidazolecarboxamide + L-Glutamine <=> D-erythro-1-(Imidazol-4-yl)glycerol 3-phosphate + 1-(5'-Phosphoribosyl)-5-amino-4-imidazolecarboxamide + L-Glutamate (R04558, EC 4.3.2.10). Catalysed by imidazole glycerol-phosphate synthase subunit HisF: W91_0806; imidazole glycerol-phosphate synthase subunit HisH: W91_1252.
(6) D-erythro-1-(Imidazol-4-yl)glycerol 3-phosphate => 3-(Imidazol-4-yl)-2-oxopropyl phosphate. D-erythro-1-(Imidazol-4-yl)glycerol 3-phosphate <=> 3-(Imidazol-4-yl)-2-oxopropyl phosphate + H2O (R03457, EC 4.2.1.19). Catalysed by imidazoleglycerol-phosphate dehydratase: W91_1254.
(7) 3-(Imidazol-4-yl)-2-oxopropyl phosphate <=> L-Histidinol phosphate. L-Histidinol phosphate + 2-Oxoglutarate <=> 3-(Imidazol-4-yl)-2-oxopropyl phosphate + L-Glutamate (R03243, EC 2.6.1.9). Catalysed by histidinol-phosphate aminotransferase: W91_1255.
(8) L-Histidinol phosphate => L-Histidinol. Reaction R03013. No gene is listed for this step.
(9) L-Histidinol => L-Histidinal. L-Histidinol + NAD+ <=> L-Histidinal + NADH + H+ (R03012, EC 1.1.1.23). Catalysed by histidinol dehydrogenase: W91_1256.
(10) L-Histidinal => L-Histidine. L-Histidinal + H2O + NAD+ <=> L-Histidine + NADH + H+ (R01163, EC 1.1.1.23). Catalysed by histidinol dehydrogenase: W91_1256.

[Further reactions]
- gamma-L-Glutamyl-S-(hercyn-2-yl)-L-cysteine S-oxide => S-(Hercyn-2-yl)-L-cysteine S-oxide. gamma-L-Glutamyl-S-(hercyn-2-yl)-L-cysteine S-oxide + H2O <=> S-(Hercyn-2-yl)-L-cysteine S-oxide + L-Glutamate (R11021, EC 3.5.1.118). Catalysed by gamma-glutamyl hercynylcysteine S-oxide hydrolase: W91_1562.
